1673717.0 (lanl/friendlyNets): Exchange and demand reactions
Organism: Anaeromassilibacillus senegalensis
70 reactions.

Boundary reactions, extracellular space, both ways: Galactose; L-methionine R-oxide; Pb; Xylose; Salicin; L-Proline; Na+; Cd2+; GLUM; D-Fructose; Cu2+; L-Leucine; D-Mannitol; NH3; Maltose; Phosphate; L-Methionine; Zn2+; Sucrose; Dulcose; Spermidine; D-Methionine; N-Acetyl-D-glucosamine; Gly-Cys; Ursin; Putrescine; H+; Riboflavin; Sorbitol; K+; D-Mannose; Fe2+; Co2+; L-Methionine S-oxide; Hg2+; Aminoethanol; D-Glucose; TRHL; Mg; L-Isoleucine; BIOT; Uracil; L-Valine; CELB; H2O; fe3; O2; CO2.
Boundary reactions, cytosol, leaves the system: Biomass; glycogen(n-1); S-Adenosyl-4-methylthio-2-oxobutanoate.
Boundary reactions, extracellular space, enters the system: L-Lysine; NADP; Thiamin; Mn2+; Deoxyadenosine; Folate; Nicotinamide ribonucleotide; Adenosine; GSH; meso-2,6-Diaminopimelate; Ca2+; 8-Amino-7-oxononanoate; Heme; Dephospho-CoA; Cl-; S-Adenosyl-L-methionine; 1,2-Diacyl-sn-glycerol dioctadecanoyl; Ala-Ala.
Boundary reactions, extracellular space, leaves the system: 7-8-Diaminononanoate.